One subsystem of filtered-Reactions.tbl (DriesClose/Validation-PaRMMoSaHN), a genome-scale metabolic model of an organism or community that the file does not name: 7 reactions and 3 genes.

1. L-Aspartate:2-oxoglutarate aminotransferase, EC 2.6.1.1
   2-Oxoglutarate + L-Aspartate <-> L-Glutamate + Oxaloacetate  (cytosol)
   Genes: MAHDIM_00625 or MAHDIM_01400 or MAHDIM_10410

2. L-Phenylalanine:2-oxoglutarate aminotransferase, EC 2.6.1.1, 2.6.1.57, 2.6.1.27
   2-Oxoglutarate + L-Phenylalanine <-> L-Glutamate + Phenylpyruvate  (cytosol)
   Genes: MAHDIM_00625 or MAHDIM_01400 or MAHDIM_10410

3. L-Tyrosine:2-oxoglutarate aminotransferase, EC 2.6.1.1
   2-Oxoglutarate + L-Tyrosine <-> L-Glutamate + p-hydroxyphenylpyruvate  (cytosol)
   Genes: MAHDIM_00625 or MAHDIM_01400 or MAHDIM_10410

4. L-Cysteine:2-oxoglutarate aminotransferase, EC 2.6.1.1
   2-Oxoglutarate + L-Cysteine <-> L-Glutamate + Mercaptopyruvate  (cytosol)
   Genes: MAHDIM_00625 or MAHDIM_01400 or MAHDIM_10410

5. L-Cysteate:2-oxoglutarate aminotransferase, EC 2.6.1.1
   2-Oxoglutarate + L-Cysteate <-> L-Glutamate + 3-Sulfopyruvate  (cytosol)
   Genes: MAHDIM_00625 or MAHDIM_01400 or MAHDIM_10410

6. 3-Sulfino-L-alanine:2-oxoglutarate aminotransferase, EC 2.6.1.1
   2-Oxoglutarate + 3-Sulfinoalanine <-> L-Glutamate + 3-Sulfinopyruvate  (cytosol)
   Genes: MAHDIM_00625 or MAHDIM_01400 or MAHDIM_10410

7. L-erythro-4-Hydroxyglutamate:2-oxoglutarate aminotransferase, EC 2.6.1.1
   2-Oxoglutarate + (2S,4R)-2-amino-4-hydroxypentanedioate <-> L-Glutamate + (2R)-2-hydroxy-4-oxopentanedioate  (cytosol)
   Genes: MAHDIM_00625 or MAHDIM_01400 or MAHDIM_10410

Subsystem: sulfolactate degradation III